De Novo Triacylglycerol Biosynthesis TG(20:3(8Z,11Z,14Z)/22:1(13Z)/20:4(5Z,8Z,11Z,14Z)) (SMP0035178, PW036080)

Organism: Homo sapiens
Category: Metabolic

Summary
A triglyceride (TG, triacylglycerol, TAG, or triacylglyceride) is an ester derived from glycerol and three fatty acids. Triglycerides are the main constituents of body fat in humans and other animals, as well as vegetable fat. They are also present in the blood to enable the bidirectional transference of adipose fat and blood glucose from the liver, and are a major component of human skin oils. (Wikipedia) De novo biosynthesis of triglycerides is also known as the phosphatidic acid pathway, and it is mainly associated with the liver and adipose tissue. All membrane-localized enzymes are coloured dark green in the image. First, dihydroxyacetone phosphate (or glycerone phosphate) from glycolysis is used by the cytosolic enzyme glycerol-3-phosphate dehydrogenase [NAD(+)] to synthesize sn-glycerol 3-phosphate. Second, the mitochondrial outer membrane enzyme glycerol-3-phosphate acyltransferase esterifies an acyl-group to the sn-1 position of sn-glycerol 3-phosphate to form 1-acyl-sn-glycerol 3-phosphate (lysophosphatidic acid or LPA). The next three steps are localized to the endoplasmic reticulum membrane. The enzyme 1-acyl-sn-glycerol-3-phosphate acyltransferase converts LPA into phosphatidic acid (1,2-diacyl-sn-glycerol 3-phosphate) by esterifying an acyl-group to the sn-2 position of the glycerol backbone. Next, magnesium-dependent phosphatidate phosphatase catalyzes the conversion of phosphatidic acid into diacylglycerol. Last, the enzyme diacylglycerol O-acyltransferase synthesizes triacylglycerol from diacylglycerol and a fatty acyl-CoA.

Reactions and transport
1. NADH + Dihydroxyacetone phosphate + Hydrogen Ion => NAD + Glycerol 3-phosphate; catalyst: Glycerol-3-phosphate dehydrogenase [NAD(+)], cytoplasmic (GPD1)
2. Dihomo-gamma-Linolenoyl-CoA + Glycerol 3-phosphate => Coenzyme A + LPA(20:3(8Z,11Z,14Z)/0:0); catalyst: Glycerol-3-phosphate acyltransferase 1, mitochondrial (GPAM)
3. LPA(20:3(8Z,11Z,14Z)/0:0) + Erucoyl-CoA => Coenzyme A + PA(20:3(8Z,11Z,14Z)/22:1(13Z)); catalyst: 1-acyl-sn-glycerol-3-phosphate acyltransferase alpha (AGPAT1)
4. Water + PA(20:3(8Z,11Z,14Z)/22:1(13Z)) => DG(20:3(8Z,11Z,14Z)/22:1(13Z)/0:0) + Phosphate; catalyst: Phosphatidate phosphatase LPIN1 (LPIN1)
5. DG(20:3(8Z,11Z,14Z)/22:1(13Z)/0:0) + Arachidonyl-CoA => Coenzyme A + TG(20:3(8Z,11Z,14Z)/22:1(13Z)/20:4(5Z,8Z,11Z,14Z)); catalyst: Diacylglycerol O-acyltransferase 1 (DGAT1)

Linked pathways
Glycolysis via Dihydroxyacetone phosphate

Proteins
Glycerol-3-phosphate acyltransferase 1, mitochondrial (GPAM, Q9HCL2); Glycerol-3-phosphate dehydrogenase [NAD(+)], cytoplasmic (GPD1, P21695); 1-acyl-sn-glycerol-3-phosphate acyltransferase alpha (AGPAT1, Q99943); Diacylglycerol O-acyltransferase 1 (DGAT1, O75907); Phosphatidate phosphatase LPIN1 (LPIN1, Q14693)

Metabolites
Arachidonyl-CoA; Coenzyme A; DG(20:3(8Z,11Z,14Z)/22:1(13Z)/0:0); Dihomo-gamma-Linolenoyl-CoA; Dihydroxyacetone phosphate; Erucoyl-CoA; Glycerol 3-phosphate; Hydrogen Ion; LPA(20:3(8Z,11Z,14Z)/0:0); NAD; NADH; PA(20:3(8Z,11Z,14Z)/22:1(13Z)); Phosphate; TG(20:3(8Z,11Z,14Z)/22:1(13Z)/20:4(5Z,8Z,11Z,14Z)); Water

References
PMID 18238778, PMID 21873652, PMID 16214399, PMID 8944226, PMID 24549054, PMID 7772607, PMID 14702039, PMID 17974005